SRR9206081.asm1 (Gibbons-Lab/2021_microbiome_course_data): Transport, Inner Membrane (part 1 of 2)
Organism: an organism or community that the file does not name
223 reactions and 83 genes.
The model file names no subsystems; reactions are grouped by the subsystem or pathway that their identifiers have in BiGG, VMH, KEGG or MetaCyc, so a group may be only a fragment of its pathway.

1. 1,2 diacylglycerol transport via flipping (periplasm to cytoplasm, n-C12:0) (12DGR120tipp)
   1,2-Diacyl-sn-glycerol (didodecanoyl, n-C12:0) [periplasm] -> 1,2-Diacyl-sn-glycerol (didodecanoyl, n-C12:0) [cytosol]

2. 1,2 diacylglycerol transport via flipping (periplasm to cytoplasm, n-C14:0) (12DGR140tipp)
   1,2-Diacyl-sn-glycerol (ditetradecanoyl, n-C14:0) [periplasm] -> 1,2-Diacyl-sn-glycerol (ditetradecanoyl, n-C14:0) [cytosol]

3. 1,2 diacylglycerol transport via flipping (periplasm to cytoplasm, n-C14:1) (12DGR141tipp)
   1,2-Diacyl-sn-glycerol (ditetradec-7-enoyl, n-C14:1) [periplasm] -> 1,2-Diacyl-sn-glycerol (ditetradec-7-enoyl, n-C14:1) [cytosol]

4. 1,2 diacylglycerol transport via flipping (periplasm to cytoplasm, n-C16:0) (12DGR160tipp)
   1,2-Diacyl-sn-glycerol (dihexadecanoyl, n-C16:0) [periplasm] -> 1,2-Diacyl-sn-glycerol (dihexadecanoyl, n-C16:0) [cytosol]

5. 1,2 diacylglycerol transport via flipping (periplasm to cytoplasm, n-C16:1) (12DGR161tipp)
   1,2-Diacyl-sn-glycerol (dihexadec-9-enoyl, n-C16:1) [periplasm] -> 1,2-Diacyl-sn-glycerol (dihexadec-9-enoyl, n-C16:1) [cytosol]

6. 1,2 diacylglycerol transport via flipping (periplasm to cytoplasm, n-C18:0) (12DGR180tipp)
   1,2-Diacyl-sn-glycerol (dioctadecanoyl, n-C18:0) [periplasm] -> 1,2-Diacyl-sn-glycerol (dioctadecanoyl, n-C18:0) [cytosol]

7. 1,2 diacylglycerol transport via flipping (periplasm to cytoplasm, n-C18:1) (12DGR181tipp)
   1,2-Diacyl-sn-glycerol (dioctadec-11-enoyl, n-C18:1) [periplasm] -> 1,2-Diacyl-sn-glycerol (dioctadec-11-enoyl, n-C18:1) [cytosol]

8. (R)-Propane-1,2-diol facilitated transport (periplasm) (12PPDRtpp)
   (R)-Propane-1,2-diol [periplasm] <-> (R)-Propane-1,2-diol [cytosol]
   Genes: k141_87_5

9. (S)-Propane-1,2-diol facilitated transport (periplasm) (12PPDStpp)
   (S)-Propane-1,2-diol [periplasm] <-> (S)-Propane-1,2-diol [cytosol]
   Genes: k141_87_5

10. 1,4-alpha-D-glucan transport via ABC system (periplasm) (14GLUCANabcpp)
   1,4-alpha-D-glucan [periplasm] + ATP [cytosol] + H2O [cytosol] -> 1,4-alpha-D-glucan [cytosol] + ADP [cytosol] + H+ [cytosol] + Phosphate [cytosol]
   Genes: k141_116_14 or k141_57_30

11. 2 5 diketo D gluconate transport via proton symport  reversible  periplasm (25DKGLCNt2rpp)
   2,5-diketo-D-gluconate [periplasm] + H+ [periplasm] -> 2,5-diketo-D-gluconate [cytosol] + H+ [cytosol]

12. 2-Acyl-sn-glycero-3-phosphoethanolamine (n-C12:0) transporter via facilitated diffusion (periplasm) (2AGPE120tipp)
   2-Acyl-sn-glycero-3-phosphoethanolamine (n-C12:0) [periplasm] -> 2-Acyl-sn-glycero-3-phosphoethanolamine (n-C12:0) [cytosol]

13. 2-Acyl-sn-glycero-3-phosphoethanolamine (n-C14:0) transporter via facilitated diffusion (periplasm) (2AGPE140tipp)
   2-Acyl-sn-glycero-3-phosphoethanolamine (n-C14:0) [periplasm] -> 2-Acyl-sn-glycero-3-phosphoethanolamine (n-C14:0) [cytosol]

14. 2-Acyl-sn-glycero-3-phosphoethanolamine (n-C14:1) transporter via facilitated diffusion (periplasm) (2AGPE141tipp)
   2-Acyl-sn-glycero-3-phosphoethanolamine (n-C14:1) [periplasm] -> 2-Acyl-sn-glycero-3-phosphoethanolamine (n-C14:1) [cytosol]

15. 2-Acyl-sn-glycero-3-phosphoethanolamine (n-C16:0) transporter via facilitated diffusion (periplasm) (2AGPE160tipp)
   2-Acyl-sn-glycero-3-phosphoethanolamine (n-C16:0) [periplasm] -> 2-Acyl-sn-glycero-3-phosphoethanolamine (n-C16:0) [cytosol]

16. 2-Acyl-sn-glycero-3-phosphoethanolamine (n-C16:1) transporter via facilitated diffusion (periplasm) (2AGPE161tipp)
   2-Acyl-sn-glycero-3-phosphoethanolamine (n-C16:1) [periplasm] -> 2-Acyl-sn-glycero-3-phosphoethanolamine (n-C16:1) [cytosol]

17. 2-Acyl-sn-glycero-3-phosphoethanolamine (n-C18:0) transporter via facilitated diffusion (periplasm) (2AGPE180tipp)
   2-Acyl-sn-glycero-3-phosphoethanolamine (n-C18:0) [periplasm] -> 2-Acyl-sn-glycero-3-phosphoethanolamine (n-C18:0) [cytosol]

18. 2-Acyl-sn-glycero-3-phosphoethanolamine (n-C18:1) transporter via facilitated diffusion (periplasm) (2AGPE181tipp)
   2-Acyl-sn-glycero-3-phosphoethanolamine (n-C18:1) [periplasm] -> 2-Acyl-sn-glycero-3-phosphoethanolamine (n-C18:1) [cytosol]

19. 2-Acyl-sn-glycero-3-phosphoglycerol (n-C12:0) transporter via facilitated diffusion (periplasm) (2AGPG120tipp)
   2-Acyl-sn-glycero-3-phosphoglycerol (n-C12:0) [periplasm] -> 2-Acyl-sn-glycero-3-phosphoglycerol (n-C12:0) [cytosol]

20. 2-Acyl-sn-glycero-3-phosphoglycerol (n-C14:1) transporter via facilitated diffusion (periplasm) (2AGPG141tipp)
   2-Acyl-sn-glycero-3-phosphoglycerol (n-C14:1) [periplasm] -> 2-Acyl-sn-glycero-3-phosphoglycerol (n-C14:1) [cytosol]

21. 2-Acyl-sn-glycero-3-phosphoglycerol (n-C16:1) transporter via facilitated diffusion (periplasm) (2AGPG161tipp)
   2-Acyl-sn-glycero-3-phosphoglycerol (n-C16:1) [periplasm] -> 2-Acyl-sn-glycero-3-phosphoglycerol (n-C16:1) [cytosol]

22. 2-Acyl-sn-glycero-3-phosphoglycerol (n-C18:1) transporter via facilitated diffusion (periplasm) (2AGPG181tipp)
   2-Acyl-sn-glycero-3-phosphoglycerol (n-C18:1) [periplasm] -> 2-Acyl-sn-glycero-3-phosphoglycerol (n-C18:1) [cytosol]

23. 2 ketogluconate transporter (2DHGLCNkt_tpp)
   2-Dehydro-D-gluconate [periplasm] + H+ [periplasm] -> 2-Dehydro-D-gluconate [cytosol] + H+ [cytosol]

24. 4 Oxopentanoate transport via Na symport (4OXPTNtpp)
   4 Oxopentanoate [periplasm] + Sodium [periplasm] -> 4 Oxopentanoate [cytosol] + Sodium [cytosol]

25. N-Acetyl-D-glucosamine transport via PEP:Pyr PTS  (periplasm) (ACGAptspp)
   N-Acetyl-D-glucosamine [periplasm] + Phosphoenolpyruvate [cytosol] -> N-Acetyl-D-glucosamine 6-phosphate [cytosol] + Pyruvate [cytosol]
   Genes: k141_92_42

26. Adenine transport via proton symport (reversible) (periplasm) (ADEt2rpp)
   Adenine [periplasm] + H+ [periplasm] -> Adenine [cytosol] + H+ [cytosol]
   Genes: k141_6_26

27. Adenosine transport in via proton symport (periplasm) (ADNt2pp)
   Adenosine [periplasm] + H+ [periplasm] -> Adenosine [cytosol] + H+ [cytosol]
   Genes: k141_109_56

28. D-alanyl-D-alanine (DalaDala) transport via ABC system (periplasm) (ALAALAabcpp)
   D-Alanyl-D-alanine [periplasm] + ATP [cytosol] + H2O [cytosol] -> ADP [cytosol] + D-Alanyl-D-alanine [cytosol] + H+ [cytosol] + Phosphate [cytosol]
   Genes: k141_110_138

29. L-alanine transport via ABC system (periplasm) (ALAabcpp)
   L-Alanine [periplasm] + ATP [cytosol] + H2O [cytosol] -> ADP [cytosol] + L-Alanine [cytosol] + H+ [cytosol] + Phosphate [cytosol]
   Genes: k141_49_155 or k141_62_6 or (k141_62_6 and k141_64_26)

30. L-alanine transport in via proton symport (periplasm) (ALAt2pp)
   L-Alanine [periplasm] + H+ [periplasm] -> L-Alanine [cytosol] + H+ [cytosol]
   Genes: k141_109_110

31. L-alanine transport in via sodium symport (periplasm) (ALAt4pp)
   L-Alanine [periplasm] + Sodium [periplasm] -> L-Alanine [cytosol] + Sodium [cytosol]
   Genes: k141_6_29

32. D-allose transport via ABC system (periplasm) (ALLabcpp)
   D-Allose [periplasm] + ATP [cytosol] + H2O [cytosol] -> ADP [cytosol] + D-Allose [cytosol] + H+ [cytosol] + Phosphate [cytosol]
   Genes: k141_64_26

33. Ampicilin transport  periplasm (APCtpp)
   Ampicillin [periplasm] -> Ampicillin [cytosol]

34. L-arginine transport via ABC system (periplasm) (ARGabcpp), EC 3.6.3.21
   L-Arginine [periplasm] + ATP [cytosol] + H2O [cytosol] -> ADP [cytosol] + L-Arginine [cytosol] + H+ [cytosol] + Phosphate [cytosol]
   Genes: k141_108_62 or k141_57_43 or k141_58_14

35. Arsenite transporter via sodium antiport (periplasm) (ASO3t4pp)
   Arsenite [cytosol] + Sodium [periplasm] -> Arsenite [periplasm] + Sodium [cytosol]
   Genes: k141_26_72

36. L-aspartate transport via ABC system (periplasm) (ASPabcpp), EC 3.6.3.21
   L-Aspartate [periplasm] + ATP [cytosol] + H2O [cytosol] -> ADP [cytosol] + L-Aspartate [cytosol] + H+ [cytosol] + Phosphate [cytosol]
   Genes: k141_108_62 or k141_57_135 or k141_62_8

37. L-aspartate uptake via facillitated diffusion (ASPtpp)
   L-Aspartate [periplasm] <-> L-Aspartate [cytosol]
   Genes: k141_127_15

38. Succinate:aspartate antiporter (periplasm) (SUCASPtpp)
   L-Aspartate [periplasm] + Succinate [cytosol] <-> L-Aspartate [cytosol] + Succinate [periplasm]
   Genes: k141_55_7

39. Succinate transport via diffusion in (periplasm) (SUCCt1pp)
   Succinate [periplasm] <-> Succinate [cytosol]
   Genes: k141_127_15

40. Succinate:fumarate antiporter (periplasm) (SUCFUMtpp)
   Fumarate [periplasm] + Succinate [cytosol] <-> Fumarate [cytosol] + Succinate [periplasm]
   Genes: k141_55_7

41. Fumarate transport via diffusion in (periplasm) (FUMt1pp)
   Fumarate [periplasm] <-> Fumarate [cytosol]
   Genes: k141_127_15

42. Succintate transport via proton symport (3 H) (periplasm) (SUCCt2_3pp)
   3 H+ [periplasm] + Succinate [periplasm] -> 3 H+ [cytosol] + Succinate [cytosol]
   Genes: k141_55_7

43. Succinate:malate antiporter (periplasm) (SUCMALtpp)
   L-Malate [periplasm] + Succinate [cytosol] <-> L-Malate [cytosol] + Succinate [periplasm]
   Genes: k141_55_7

44. Succinate:D-tartrate antiporter (periplasm) (SUCTARTtpp)
   Succinate [cytosol] + D-tartrate [periplasm] <-> Succinate [periplasm] + D-tartrate [cytosol]
   Genes: k141_55_7

45. D Tartrate facilitated transport periplasm (TARTRDtpp)
   D-tartrate [periplasm] <-> D-tartrate [cytosol]
   Genes: k141_64_3

46. L-asparate transport via proton symport (3 H) (periplasm) (ASPt2_3pp)
   L-Aspartate [periplasm] + 3 H+ [periplasm] -> L-Aspartate [cytosol] + 3 H+ [cytosol]
   Genes: k141_55_7

47. L-aspartate transport in via proton symport (periplasm) (ASPt2pp)
   L-Aspartate [periplasm] + H+ [periplasm] -> L-Aspartate [cytosol] + H+ [cytosol]
   Genes: k141_49_137

48. Bicarbonate transport via ABC system (periplasm) (BCT1_syn)
   ATP [cytosol] + H2O [cytosol] + Bicarbonate [periplasm] -> ADP [cytosol] + H+ [cytosol] + Bicarbonate [cytosol] + Phosphate [cytosol]
   Genes: k141_110_138 and k141_132_38

49. Calcium transport via ABC system (periplasm) (CA2abcpp), EC 3.6.3.8
   ATP [cytosol] + Calcium [periplasm] + H2O [cytosol] -> ADP [cytosol] + Calcium [cytosol] + H+ [cytosol] + Phosphate [cytosol]
   Genes: k141_110_52 or k141_23_26

50. L-Cysteinylglycine (Cys-Gly) transport via ABC system (periplasm) (CGLYabcpp)
   ATP [cytosol] + Cys Gly [periplasm] + H2O [cytosol] -> ADP [cytosol] + Cys Gly [cytosol] + H+ [cytosol] + Phosphate [cytosol]
   Genes: k141_110_138

51. Choline transport via ABC system (periplasm) (CHLabcpp)
   ATP [cytosol] + Choline [periplasm] + H2O [cytosol] -> ADP [cytosol] + Choline [cytosol] + H+ [cytosol] + Phosphate [cytosol]
   Genes: k141_122_5 or (k141_122_5 and k141_122_6)

52. Chloramphenicol transport via diffusion  periplasm to cytosol (CMt2ppi)
   Chloramphenicol [periplasm] -> Chloramphenicol [cytosol]

53. CO2 transporter via diffusion (periplasm) (CO2tpp)
   CO2 [periplasm] <-> CO2 [cytosol]
   Genes: none (spontaneous)

54. L-carnitine transport via ABC system (periplasm) (CRNabcpp)
   ATP [cytosol] + L-Carnitine [periplasm] + H2O [cytosol] -> ADP [cytosol] + L-Carnitine [cytosol] + H+ [cytosol] + Phosphate [cytosol]
   Genes: k141_122_5 or (k141_122_5 and k141_122_6) or (k141_122_5 and k141_122_6 and k141_122_7)

55. Crotonobetaine transport via ABC system (periplasm) (CTBTabcpp)
   ATP [cytosol] + Crotonobetaine [periplasm] + H2O [cytosol] -> ADP [cytosol] + Crotonobetaine [cytosol] + H+ [cytosol] + Phosphate [cytosol]
   Genes: (k141_122_5 and k141_122_6) or (k141_122_5 and k141_122_6 and k141_122_7)

56. Cronobetaine outward transport (H+ antiport) (CTBTt2rpp)
   Crotonobetaine [periplasm] + H+ [periplasm] <-> Crotonobetaine [cytosol] + H+ [cytosol]

57. Copper transport via ABC system (periplasm) (CUabcpp), EC 3.6.3.4
   ATP [cytosol] + Copper [periplasm] + H2O [cytosol] -> ADP [cytosol] + Copper [cytosol] + H+ [cytosol] + Phosphate [cytosol]
   Genes: k141_45_10 or k141_49_47

58. Cytidine transport in via proton symport (periplasm) (CYTDt2pp)
   Cytidine [periplasm] + H+ [periplasm] -> Cytidine [cytosol] + H+ [cytosol]
   Genes: k141_109_56

59. Co transport via diffusion (periplasm to cytosol) (Cotpp)
   Carbon monoxide [periplasm] <-> Carbon monoxide [cytosol]
   Genes: none (spontaneous)

60. Deoxyadenosine transport in via proton symport (periplasm) (DADNt2pp)
   Deoxyadenosine [periplasm] + H+ [periplasm] -> Deoxyadenosine [cytosol] + H+ [cytosol]
   Genes: k141_109_56

61. D-alanine transport via ABC peptide transporter (DALAabcpp)
   D-Alanine [periplasm] + ATP [cytosol] + H2O [cytosol] -> ADP [cytosol] + D-Alanine [cytosol] + H+ [cytosol] + Phosphate [cytosol]

62. Deoxycytidine transport in via proton symport (periplasm) (DCYTt2pp)
   Deoxycytidine [periplasm] + H+ [periplasm] -> Deoxycytidine [cytosol] + H+ [cytosol]
   Genes: k141_109_56

63. Deoxyguanosine transport in via proton symport (periplasm) (DGSNt2pp)
   Deoxyguanosine [periplasm] + H+ [periplasm] -> Deoxyguanosine [cytosol] + H+ [cytosol]
   Genes: k141_109_56

64. Deoxyinosine transport in via proton symport (periplasm) (DINSt2pp)
   Deoxyinosine [periplasm] + H+ [periplasm] -> Deoxyinosine [cytosol] + H+ [cytosol]
   Genes: k141_109_56

65. Deoxy D ribose transport via proton symport periplasm (DRIBtpp)
   Deoxyribose [periplasm] + H+ [periplasm] -> Deoxyribose [cytosol] + H+ [cytosol]
   Genes: k141_10_31

66. Deoxyuridine transport in via proton symport (periplasm) (DURIt2pp)
   Deoxyuridine [periplasm] + H+ [periplasm] -> Deoxyuridine [cytosol] + H+ [cytosol]
   Genes: k141_109_56

67. 1-deoxy-d-xyluose transport (DXYLUDtpp)
   1-deoxy-D-xylulose [periplasm] + H+ [periplasm] -> 1-deoxy-D-xylulose [cytosol] + H+ [cytosol]

68. D-lactate transport via proton symport (periplasm) (D_LACt2pp)
   H+ [periplasm] + D-Lactate [periplasm] -> H+ [cytosol] + D-Lactate [cytosol]
   Genes: k141_57_57

69. Fatty-acid--CoA ligase (pentanoate / valerate transport via vectoral Co-A coupling) (FACOAL50t2pp)
   ATP [cytosol] + Coenzyme A [cytosol] + H+ [periplasm] + Pentanoate [periplasm] -> AMP [cytosol] + H+ [cytosol] + Diphosphate [cytosol] + Pentanoyl-CoA [cytosol]
   Genes: k141_125_41 or k141_2_9

70. Formaldehyde transport via diffusion (periplasm) (FALDtpp)
   Formaldehyde [periplasm] <-> Formaldehyde [cytosol]
   Genes: none (spontaneous)

71. Iron (III) transport via ABC system (GTP) (periplasm) (FE3Gabcpp)
   Iron (Fe3+) [periplasm] + GTP [cytosol] + H2O [cytosol] -> Iron (Fe3+) [cytosol] + GDP [cytosol] + H+ [cytosol] + Phosphate [cytosol]
   Genes: k141_91_131

72. Enterochelin transport2 via ABC system periplasm (FEENTER2tpp)
   ATP [cytosol] + Enterochelin [cytosol] + H2O [cytosol] -> ADP [cytosol] + Enterochelin [periplasm] + H+ [cytosol] + Phosphate [cytosol]
   Genes: k141_142_32

73. Fructose transport via PEP:Pyr PTS (f6p generating) (periplasm) (FRUpts2pp)
   D-Fructose [periplasm] + Phosphoenolpyruvate [cytosol] -> D-Fructose 6-phosphate [cytosol] + Pyruvate [cytosol]
   Genes: k141_92_42

74. D-fructose transport via PEP:Pyr PTS (periplasm) (FRUptspp)
   D-Fructose [periplasm] + Phosphoenolpyruvate [cytosol] -> D-Fructose 1-phosphate [cytosol] + Pyruvate [cytosol]
   Genes: k141_92_42

75. L-fucose transport via proton symport (periplasm) (FUCtpp)
   L-Fucose [periplasm] + H+ [periplasm] -> L-Fucose [cytosol] + H+ [cytosol]
   Genes: k141_99_115

76. Fumarate transport via proton symport (3 H) (periplasm) (FUMt2_3pp)
   Fumarate [periplasm] + 3 H+ [periplasm] -> Fumarate [cytosol] + 3 H+ [cytosol]
   Genes: k141_55_7

77. Sn-glycerol-3-phosphoglycerol transport via ABC system (periplasm) (G3PGabcpp)
   ATP [cytosol] + Glycerophosphoglycerol [periplasm] + H2O [cytosol] -> ADP [cytosol] + Glycerophosphoglycerol [cytosol] + H+ [cytosol] + Phosphate [cytosol]

78. D-galactarte transport via proton symport, reversible (periplasm) (GALCTt2rpp)
   D-Galactarate [periplasm] + H+ [periplasm] -> D-Galactarate [cytosol] + H+ [cytosol]
   Genes: k141_87_102 or k141_87_15

79. D-galactose transport via ABC system (periplasm) (GALabcpp), EC 3.6.3.17
   ATP [cytosol] + D-Galactose [periplasm] + H2O [cytosol] -> ADP [cytosol] + D-Galactose [cytosol] + H+ [cytosol] + Phosphate [cytosol]
   Genes: k141_64_26

80. D-galactose transport in via proton symport (periplasm) (GALt2pp)
   D-Galactose [periplasm] + H+ [periplasm] -> D-Galactose [cytosol] + H+ [cytosol]
   Genes: k141_109_120 or k141_89_1

81. D-glucuronate transport via proton symport, reversible (periplasm) (GLCURt2rpp)
   D-Glucuronate [periplasm] + H+ [periplasm] -> D-Glucuronate [cytosol] + H+ [cytosol]
   Genes: k141_112_106

82. D-glucose transport via PEP:Pyr PTS (periplasm) (GLCptspp)
   D-Glucose [periplasm] + Phosphoenolpyruvate [cytosol] -> D-Glucose 6-phosphate [cytosol] + Pyruvate [cytosol]
   Genes: k141_92_42

83. D-glucose transport in via proton symport (periplasm) (GLCt2pp)
   D-Glucose [periplasm] + H+ [periplasm] -> D-Glucose [cytosol] + H+ [cytosol]
   Genes: k141_109_120 or k141_26_81 or k141_89_1

84. L-glutamine transport via ABC system (periplasm) (GLNabcpp), EC 3.6.3.21
   ATP [cytosol] + L-Glutamine [periplasm] + H2O [cytosol] -> ADP [cytosol] + L-Glutamine [cytosol] + H+ [cytosol] + Phosphate [cytosol]
   Genes: k141_99_137

85. 4-aminobutyrate/glutamate antiport (periplasm) (GLUABUTt7pp)
   4-Aminobutanoate [cytosol] + L-Glutamate [periplasm] <-> 4-Aminobutanoate [periplasm] + L-Glutamate [cytosol]
   Genes: k141_23_58

86. L-glutamate transport via ABC system (periplasm) (GLUabcpp), EC 3.6.3.21
   ATP [cytosol] + L-Glutamate [periplasm] + H2O [cytosol] -> ADP [cytosol] + L-Glutamate [cytosol] + H+ [cytosol] + Phosphate [cytosol]
   Genes: k141_108_62 or k141_57_135 or k141_62_8

87. L-glutamate transport via proton symport, reversible (periplasm) (GLUt2rpp)
   L-Glutamate [periplasm] + H+ [periplasm] -> L-Glutamate [cytosol] + H+ [cytosol]
   Genes: k141_49_137

88. Glyceraldehyde facilitated diffusion (periplasm) (GLYALDtpp)
   D-Glyceraldehyde [periplasm] <-> D-Glyceraldehyde [cytosol]
   Genes: k141_87_5

89. Glycolate transport via proton symport, reversible (periplasm) (GLYCLTt2rpp)
   Glycolate [periplasm] + H+ [periplasm] -> Glycolate [cytosol] + H+ [cytosol]
   Genes: k141_57_57

90. Glycerol transport via channel (periplasm) (GLYCtpp)
   Glycerol [cytosol] <-> Glycerol [periplasm]
   Genes: k141_87_5 (can also be spontaneous)

91. Guanosine transport in via proton symport (periplasm) (GSNt2pp)
   Guanosine [periplasm] + H+ [periplasm] -> Guanosine [cytosol] + H+ [cytosol]
   Genes: k141_109_56

92. Guanine transport in via proton symport (periplasm) (GUAt2pp)
   Guanine [periplasm] + H+ [periplasm] -> Guanine [cytosol] + H+ [cytosol]
   Genes: k141_6_26

93. Guanine transport via diffusion (periplasm) (GUAtpp)
   Guanine [periplasm] <-> Guanine [cytosol]
   Genes: k141_6_26

94. H2O transport via diffusion (periplasm) (H2Otpp)
   H2O [periplasm] <-> H2O [cytosol]
   Genes: k141_87_5 (can also be spontaneous)

95. Hydrogen transport diffusion (periplasm) (H2tpp)
   Hydrogen [periplasm] <-> Hydrogen [cytosol]
   Genes: (k141_87_29 and k141_87_31) (can also be spontaneous)

96. Mercury  Hg2  transport via diffusion  periplasm to cytoplasm (HG2tppi)
   Mercury charged 2 [periplasm] -> Mercury charged 2 [cytosol]

97. L-histidine transport via ABC system (periplasm) (HISabcpp), EC 3.6.3.21
   ATP [cytosol] + H2O [cytosol] + L-Histidine [periplasm] -> ADP [cytosol] + H+ [cytosol] + L-Histidine [cytosol] + Phosphate [cytosol]
   Genes: k141_108_62 or k141_49_155

98. L-isoleucine transport via ABC system (periplasm) (ILEabcpp)
   ATP [cytosol] + H2O [cytosol] + L-Isoleucine [periplasm] -> ADP [cytosol] + H+ [cytosol] + L-Isoleucine [cytosol] + Phosphate [cytosol]
   Genes: k141_108_62 or k141_62_6 or (k141_49_155 and k141_62_6) or (k141_62_6 and k141_64_26)

99. Indole transport via proton symport, irreversible (periplasm) (INDOLEt2pp)
   H+ [periplasm] + Indole [periplasm] -> H+ [cytosol] + Indole [cytosol]
   Genes: k141_142_79 or (k141_142_79 and k141_58_23)

100. Inosine transport in via proton symport (periplasm) (INSt2pp)
   H+ [periplasm] + Inosine [periplasm] -> H+ [cytosol] + Inosine [cytosol]
   Genes: k141_109_56

101. L-alanyl-D-glutamate transport in via proton symport (periplasm) (LALADGLUtpp)
   L-alanine-D-glutamate [periplasm] + H+ [periplasm] -> L-alanine-D-glutamate [cytosol] + H+ [cytosol]
   Genes: k141_109_110

102. L-alanyl-L-glutamate transport in via proton symport (periplasm) (LALALGLUtpp)
   L-alanine-L-glutamate [periplasm] + H+ [periplasm] -> L-alanine-L-glutamate [cytosol] + H+ [cytosol]
   Genes: k141_109_110

103. Lactose transport via proton aniport (periplasm) (LCTSt3ipp)
   H+ [periplasm] + Lactose [cytosol] -> H+ [cytosol] + Lactose [periplasm]
   Genes: k141_94_27

104. L-leucine transport via ABC system (periplasm) (LEUabcpp)
   ATP [cytosol] + H2O [cytosol] + L-Leucine [periplasm] -> ADP [cytosol] + H+ [cytosol] + L-Leucine [cytosol] + Phosphate [cytosol]
   Genes: k141_108_62 or k141_49_155 or k141_62_6 or (k141_49_155 and k141_62_6) or (k141_62_6 and k141_64_26)

105. L-Lyxose transport via proton symport (periplasm) (LYXt2pp)
   H+ [periplasm] + L-Lyxose [periplasm] -> H+ [cytosol] + L-Lyxose [cytosol]
   Genes: k141_2_20

106. L-lactate reversible transport via proton symport (periplasm) (L_LACt2rpp)
   H+ [periplasm] + L-Lactate [periplasm] -> H+ [cytosol] + L-Lactate [cytosol]
   Genes: k141_57_57

107. Maltohexaose transport via ABC system (periplasm) (MALTHXabcpp)
   ATP [cytosol] + H2O [cytosol] + Maltohexaose [periplasm] -> ADP [cytosol] + H+ [cytosol] + Maltohexaose [cytosol] + Phosphate [cytosol]
   Genes: k141_116_14 or k141_57_30

108. Maltose transport via ABC system (periplasm) (MALTabcpp), EC 3.6.3.19
   ATP [cytosol] + H2O [cytosol] + Maltose [periplasm] -> ADP [cytosol] + H+ [cytosol] + Maltose [cytosol] + Phosphate [cytosol]
   Genes: k141_116_14 or k141_57_30

109. Maltose transport via PEP:Pyr PTS (periplasm) (MALTptspp)
   Maltose [periplasm] + Phosphoenolpyruvate [cytosol] -> Maltose 6'-phosphate [cytosol] + Pyruvate [cytosol]
   Genes: k141_92_42

110. Malate transport via proton symport (3 H) (periplasm) (MALt2_3pp)
   3 H+ [periplasm] + L-Malate [periplasm] -> 3 H+ [cytosol] + L-Malate [cytosol]
   Genes: k141_55_7

111. D-mannose transport via PEP:Pyr PTS (periplasm) (MANptspp)
   D-Mannose [periplasm] + Phosphoenolpyruvate [cytosol] -> D-Mannose 6-phosphate [cytosol] + Pyruvate [cytosol]
   Genes: k141_92_42

112. Methanol reversible transport via diffusion (periplasm) (MEOHtrpp)
   Methanol [periplasm] <-> Methanol [cytosol]
   Genes: none (spontaneous)

113. L-methionine transport via ABC system (periplasm) (METabcpp)
   ATP [cytosol] + H2O [cytosol] + L-Methionine [periplasm] -> ADP [cytosol] + H+ [cytosol] + L-Methionine [cytosol] + Phosphate [cytosol]
   Genes: k141_108_62 or k141_42_53 or (k141_10_17 and k141_42_53) or (k141_10_18 and k141_42_53)

114. Magnesium transport in via proton symport (periplasm) (MGt2pp)
   H+ [periplasm] + Magnesium [periplasm] -> H+ [cytosol] + Magnesium [cytosol]
   Genes: k141_88_19

115. Passive diffusion (M_XYLtpp)
   M-Xylene [periplasm] <-> M-Xylene [cytosol]

116. Nitrogen exchange, diffusion (periplasm) (N2trpp)
   Nitrogen [periplasm] <-> Nitrogen [cytosol]

117. Ammonia transport out via proton antiport (NH4t3pp)
   H+ [periplasm] + Ammonium [cytosol] -> H+ [cytosol] + Ammonium [periplasm]
   Genes: k141_42_44

118. Nitrate transport via ABC system (periplasm) (NO3abcpp), EC 3.6.3.26
   ATP [cytosol] + H2O [cytosol] + Nitrate [periplasm] -> ADP [cytosol] + H+ [cytosol] + Nitrate [cytosol] + Phosphate [cytosol]
   Genes: k141_110_138

119. Nitrate transport in via proton symport (periplasm) (NO3t2pp)
   H+ [periplasm] + Nitrate [periplasm] -> H+ [cytosol] + Nitrate [cytosol]
   Genes: k141_112_106

120. Ornithine transport via ABC system (periplasm) (ORNabcpp), EC 3.6.3.21
   ATP [cytosol] + H2O [cytosol] + Ornithine [periplasm] -> ADP [cytosol] + H+ [cytosol] + Ornithine [cytosol] + Phosphate [cytosol]
   Genes: k141_142_11

121. Phosphatidate transport via ABC system (n-C12:0, periplasm) (PA120abcpp)
   ATP [cytosol] + H2O [cytosol] + 1,2-didodecanoyl-sn-glycerol 3-phosphate [cytosol] -> ADP [cytosol] + H+ [cytosol] + 1,2-didodecanoyl-sn-glycerol 3-phosphate [periplasm] + Phosphate [cytosol]
   Genes: k141_142_32

122. Phosphatidate transport via ABC system (n-C14:0, periplasm) (PA140abcpp)
   ATP [cytosol] + H2O [cytosol] + 1,2-ditetradecanoyl-sn-glycerol 3-phosphate [cytosol] -> ADP [cytosol] + H+ [cytosol] + 1,2-ditetradecanoyl-sn-glycerol 3-phosphate [periplasm] + Phosphate [cytosol]
   Genes: k141_142_32